Fructose and mannose metabolism in Staphylococcus aureus subsp aureus 118
Subsystem of AGORA2 Staphylococcus aureus subsp aureus 118, a genome-scale metabolic model of Staphylococcus aureus subsp aureus 118, version 2.01. It holds 6 reactions and 6 genes.

1. D-Fructose 1-Phosphate D-Glyceraldehyde-3-Phosphate-Lyase, EC 4.1.2.13
   D-Fructose 1-phosphate <=> Dihydroxyacetone phosphate + D-Glyceraldehyde  (cytosol)
   Genes: OOI_RS0101915

2. Hexokinase (D-Mannose:ATP), EC 2.7.1.1, 2.7.1.7
   ATP + D-Mannose => ADP + proton + D-Mannose 6-phosphate  (cytosol)

3. Mannose-6-Phosphate Isomerase, EC 5.3.1.8
   D-Mannose 6-phosphate <=> D-Fructose 6-phosphate  (cytosol)
   Genes: OOI_RS0105360 or OOI_RS0114130

4. mannitol-1-phosphate 5-dehydrogenase, EC 1.1.1.17
   D-Mannitol 1-phosphate + Nicotinamide adenine dinucleotide <=> D-Fructose 6-phosphate + proton + Nicotinamide adenine dinucleotide - reduced  (cytosol)
   Genes: OOI_RS0114070

5. Phosphomannomutase, EC 5.4.2.8
   D-Mannose 1-phosphate <=> D-Mannose 6-phosphate  (cytosol)
   Genes: OOI_RS0113825

6. Hexokinase (D-Fructose:ATP), EC 2.7.1.1, 2.7.1.4
   ATP + D-Fructose => ADP + D-Fructose 6-phosphate + proton  (cytosol)
   Genes: OOI_RS0107935